2045440.0 (lanl/friendlyNets): Propanoate metabolism
Organism: Bifidobacterium felsineum
4 reactions and 5 genes.
The model file names no subsystems; reactions are grouped by the subsystem or pathway that their identifiers have in BiGG, VMH, KEGG or MetaCyc, so a group may be only a fragment of its pathway.

- CoA + 2-Oxobutyrate <-> Formate + Propionyl-CoA in the cytosol. propanoyl-CoA:formate C-propanoyltransferase (EC 2.3.1.-, 2.3.1.54), encoded by WP_100494192.1.
- Phosphate + Propionyl-CoA <-> Propionyl phosphate + CoA in the cytosol. propanoyl-CoA:phosphate propanoyltransferase (EC 2.3.1.-, 2.3.1.222, 2.3.1.8), encoded by WP_100494208.1.
- 1,2-Propanediol + NAD <-> L-Lactaldehyde + NADH + H+ in the cytosol. Propane-1,2-diol:NAD+ oxidoreductase (EC 1.1.1.77), encoded by WP_100493528.1.
- Propanal + NADH + H+ <-> Optal + NAD in the cytosol. Propane-1,3-diol:NAD+ 1-oxidoreductase (EC 1.1.1.1, 1.1.1.202), encoded by WP_100493460.1 or WP_100494424.1.

Genes: WP_100494192.1, WP_100494208.1, WP_100493528.1, WP_100493460.1, WP_100494424.1